# Biotin metabolism - Rhodococcus sp. PBTS 1
KEGG pathway rhu00780
Organism: Rhodococcus sp. PBTS 1 (Prokaryotes > Bacteria > Actinomycetota > Rhodococcus)
Derived from the reference map by orthology, which does not show that the pathway is active here.
Class: Metabolism > Metabolism of cofactors and vitamins

[Biotin biosynthesis, pimeloyl-ACP/CoA => biotin (module M00123, complete in this genome)]
(1) Pimeloyl-[acyl-carrier protein] => 8-Amino-7-oxononanoate. Pimeloyl-[acyl-carrier protein] + L-Alanine <=> 8-Amino-7-oxononanoate + Acyl-carrier protein + CO2 (R10124, EC 2.3.1.47). Catalysed by 8-amino-7-oxononanoate synthase: bioF_2 (A3Q40_03709), bioF_1 (A3Q40_00333).
(2) New starting compound: Pimeloyl-CoA => 8-Amino-7-oxononanoate. Pimeloyl-CoA + L-Alanine <=> 8-Amino-7-oxononanoate + CoA + CO2 (R03210, EC 2.3.1.47). Catalysed by 8-amino-7-oxononanoate synthase: bioF_2, bioF_1.
(3) 8-Amino-7-oxononanoate => 7,8-Diaminononanoate. S-Adenosyl-L-methionine + 8-Amino-7-oxononanoate <=> S-Adenosyl-4-methylthio-2-oxobutanoate + 7,8-Diaminononanoate (R03231, EC 2.6.1.62). Catalysed by adenosylmethionine---8-amino-7-oxononanoate aminotransferase: bioA (A3Q40_03708).
(4) 7,8-Diaminononanoate => Dethiobiotin. ATP + 7,8-Diaminononanoate + CO2 <=> ADP + Orthophosphate + Dethiobiotin (R03182, EC 6.3.3.3). Catalysed by dethiobiotin synthetase: bioD (A3Q40_03710).
(5) Dethiobiotin => Biotin. Dethiobiotin + Sulfur donor + 2 S-Adenosyl-L-methionine + 2 e- + 2 H+ <=> Biotin + 2 L-Methionine + 2 5'-Deoxyadenosine (R01078, EC 2.8.1.6). Catalysed by biotin synthase: bioB (A3Q40_03711).

[Further reactions]
3-Ketoglutaryl-[acp] methyl ester => 3-Hydroxyglutaryl-[acp] methyl ester. 3-Ketoglutaryl-[acp] methyl ester + NADPH + H+ <=> 3-Hydroxyglutaryl-[acp] methyl ester + NADP+ (R10116, EC 1.1.1.100). Catalysed by 3-oxoacyl-[acyl-carrier protein] reductase: fabG_3 (A3Q40_00060), fabG_13 (A3Q40_03976), fabG_12 (A3Q40_03958), fabG_1 (A3Q40_00003), fabG_2 (A3Q40_00010), ped (A3Q40_00613).
3-Ketopimeloyl-[acp] methyl ester => 3-Hydroxypimeloyl-[acp] methyl ester. 3-Ketopimeloyl-[acp] methyl ester + NADPH + H+ <=> 3-Hydroxypimeloyl-[acp] methyl ester + NADP+ (R10120, EC 1.1.1.100). Catalysed by 3-oxoacyl-[acyl-carrier protein] reductase: fabG_3, fabG_13, fabG_12, fabG_1, fabG_2, ped.
8-Amino-7-(carboxyamino)nonanoate => Dethiobiotin. 8-Amino-7-(carboxyamino)nonanoate + ATP <=> Dethiobiotin + ADP + Orthophosphate (R12934, EC 6.3.3.3). Catalysed by dethiobiotin synthetase: bioD.
Biotin => Biotinyl-5'-AMP. ATP + Biotin <=> Diphosphate + Biotinyl-5'-AMP (R01074, EC 6.3.4.15). Catalysed by BirA family transcriptional regulator, biotin operon repressor / biotin---[acetyl-CoA-carboxylase] ligase: birA_2 (A3Q40_02049).
Biotinyl-5'-AMP => Holo-[carboxylase]. Biotinyl-5'-AMP + Apo-[carboxylase] <=> AMP + Holo-[carboxylase] (R05145, EC 6.3.4.15). Catalysed by BirA family transcriptional regulator, biotin operon repressor / biotin---[acetyl-CoA-carboxylase] ligase: birA_2.
Biotin sulfoxide => Biotin. Biotin sulfoxide + NADPH + H+ <=> Biotin + NADP+ + H2O (R10127, EC 1.-.-.-). Catalysed by biotin/methionine sulfoxide reductase: dorA (A3Q40_01543).

[Modules complete in this genome]
Biotin biosynthesis, pimeloyl-ACP/CoA => biotin (M00123)
